# Porphyrin metabolism - Flavobacterium psychrophilum 950106-1/1
KEGG pathway fpq00860
Organism: Flavobacterium psychrophilum 950106-1/1 (Prokaryotes > Bacteria > Bacteroidota > Flavobacterium)
The steps and any description are KEGG's general ones. This genome's genes are matched to them by orthology.
Class: Metabolism > Metabolism of cofactors and vitamins

Porphyrins are a group of chemical compounds with the backbone ring structure consisting of four linked pyrrole units. Metal complexes of porphyrins, as well as those of corrinoids with the one-carbon shorter ring structure, play important biological roles. They include iron-containing heme, magnesium-containing chlorophyll, nickel-containing coenzyme F430 and cobalt-containing cobamide (such as vitamin B12 coenzyme) as shown in this map.

Heme biosynthesis, plants and bacteria, glutamate => heme (module M00121, complete in this genome)
1. L-Glutamate => L-Glutamyl-tRNA(Glu). tRNA(Glu) + L-Glutamate + ATP <=> L-Glutamyl-tRNA(Glu) + Diphosphate + AMP (R05578, EC 6.1.1.17). Catalysed by glutamyl-tRNA synthetase: IB65_12640.
2. L-Glutamyl-tRNA(Glu) => (S)-4-Amino-5-oxopentanoate. L-Glutamyl-tRNA(Glu) + NADPH + H+ <=> (S)-4-Amino-5-oxopentanoate + tRNA(Glu) + NADP+ (R04109, EC 1.2.1.70). Catalysed by glutamyl-tRNA reductase: IB65_00150.
3. (S)-4-Amino-5-oxopentanoate => 5-Aminolevulinate. 5-Aminolevulinate <=> (S)-4-Amino-5-oxopentanoate (R02272, EC 5.4.3.8). Catalysed by glutamate-1-semialdehyde 2,1-aminomutase: IB65_05645.
4. 5-Aminolevulinate => Porphobilinogen. 2 5-Aminolevulinate <=> Porphobilinogen + 2 H2O (R00036, EC 4.2.1.24). Catalysed by porphobilinogen synthase: IB65_00105.
5. Porphobilinogen => Hydroxymethylbilane. 4 Porphobilinogen + H2O <=> Hydroxymethylbilane + 4 Ammonia (R00084, EC 2.5.1.61). Catalysed by hydroxymethylbilane synthase: IB65_00145.
6. Hydroxymethylbilane => Uroporphyrinogen III. Hydroxymethylbilane <=> Uroporphyrinogen III + H2O (R03165, EC 4.2.1.75). Catalysed by uroporphyrinogen-III synthase: IB65_00805, IB65_00140.
7. Uroporphyrinogen III => Coproporphyrinogen III. Uroporphyrinogen III <=> Coproporphyrinogen III + 4 CO2 (R03197, EC 4.1.1.37). Catalysed by uroporphyrinogen decarboxylase: hemE (IB65_00135).
8. Coproporphyrinogen III => Protoporphyrinogen IX. Coproporphyrinogen III + Oxygen <=> Protoporphyrinogen IX + 2 CO2 + 2 H2O (R03220, EC 1.3.3.3). Catalysed by coproporphyrinogen III oxidase: IB65_00115. Alternatively: Coproporphyrinogen III + 2 S-Adenosyl-L-methionine <=> Protoporphyrinogen IX + 2 CO2 + 2 L-Methionine + 2 5'-Deoxyadenosine (R06895, EC 1.3.98.3). Catalysed by oxygen-independent coproporphyrinogen III oxidase: IB65_05430.
9. Protoporphyrinogen IX => Protoporphyrin. Protoporphyrinogen IX + 3 Acceptor <=> Protoporphyrin + 3 Reduced acceptor (R12605, EC 1.3.99.-). Catalysed by protoporphyrinogen IX oxidase: IB65_00165.
10. Protoporphyrin => Heme. Protoporphyrin + Fe2+ <=> Heme + 2 H+ (R00310, EC 4.98.1.1). Catalysed by protoporphyrin/coproporphyrin ferrochelatase: IB65_00160.

Cobalamin biosynthesis, cobyrinate a,c-diamide => cobalamin (module M00122, partly present)
1. Cob(II)yrinate a,c diamide => Adenosyl cobyrinate a,c diamide. 2 ATP + 2 Cob(II)yrinate a,c diamide + [Reduced NADPH---hemoprotein reductase] <=> 2 Triphosphate + 2 Adenosyl cobyrinate a,c diamide + [Oxidized NADPH---hemoprotein reductase] (R12184, EC 2.5.1.17). Catalysed by cob(I)alamin adenosyltransferase: IB65_02850.
2. Adenosyl cobyrinate a,c diamide => Adenosyl cobyrinate hexaamide. Reaction R05225. No gene is listed for this step.
3. Adenosyl cobyrinate hexaamide => Adenosyl cobinamide. Reaction R07302. No gene is listed for this step.
4. Adenosyl cobinamide => Adenosyl cobinamide phosphate. Adenosyl cobinamide + ATP <=> Adenosyl cobinamide phosphate + ADP (R05221, EC 2.7.1.156). Catalysed by adenosylcobinamide kinase / adenosylcobinamide-phosphate guanylyltransferase: IB65_06925. Alternatively: Adenosyl cobinamide + GTP <=> Adenosyl cobinamide phosphate + GDP (R06558, EC 2.7.1.156). Catalysed by adenosylcobinamide kinase / adenosylcobinamide-phosphate guanylyltransferase: IB65_06925.
5. Adenosyl cobinamide phosphate => Adenosine-GDP-cobinamide. Adenosyl cobinamide phosphate + GTP <=> Adenosine-GDP-cobinamide + Diphosphate (R05222, EC 2.7.7.62). Catalysed by adenosylcobinamide kinase / adenosylcobinamide-phosphate guanylyltransferase: IB65_06925.
6. New starting compound: Dimethylbenzimidazole => N1-(5-Phospho-alpha-D-ribosyl)-5,6-dimethylbenzimidazole. Nicotinate D-ribonucleotide + Dimethylbenzimidazole <=> Nicotinate + N1-(5-Phospho-alpha-D-ribosyl)-5,6-dimethylbenzimidazole + H+ (R04148, EC 2.4.2.21). Catalysed by nicotinate-nucleotide--dimethylbenzimidazole phosphoribosyltransferase: IB65_06920.
7. N1-(5-Phospho-alpha-D-ribosyl)-5,6-dimethylbenzimidazole => alpha-Ribazole. N1-(5-Phospho-alpha-D-ribosyl)-5,6-dimethylbenzimidazole + H2O <=> alpha-Ribazole + Orthophosphate (R04594, EC 3.1.3.73). Catalysed by alpha-ribazole phosphatase: IB65_06910.
8. Adenosine-GDP-cobinamide + alpha-Ribazole => Cobamide coenzyme. Cobamide coenzyme + GMP <=> Adenosine-GDP-cobinamide + alpha-Ribazole (R05223, EC 2.7.8.26). Catalysed by adenosylcobinamide-GDP ribazoletransferase: IB65_06915.

Further reactions
* Coproporphyrin III => Fe-coproporphyrin III. Fe-coproporphyrin III + 2 H+ <=> Coproporphyrin III + Fe2+ (R11329, EC 4.99.1.9). Catalysed by protoporphyrin/coproporphyrin ferrochelatase: IB65_00160.
* Cob(I)yrinate a,c diamide => Adenosyl cobyrinate a,c diamide. Cob(I)yrinate a,c diamide + ATP <=> Adenosyl cobyrinate a,c diamide + Triphosphate (R05220, EC 2.5.1.17). Catalysed by cob(I)alamin adenosyltransferase: IB65_02850.
* Uroporphyrinogen I => Coproporphyrinogen I. Uroporphyrinogen I <=> Coproporphyrinogen I + 4 CO2 (R04972, EC 4.1.1.37). Catalysed by uroporphyrinogen decarboxylase: hemE.
* Heme => Heme O. Heme + H2O + trans,trans-Farnesyl diphosphate <=> Heme O + Diphosphate (R07411, EC 2.5.1.141). Catalysed by heme o synthase: IB65_10605.
* Heme O => Heme A. Heme O + H2O + 2 Acceptor <=> Heme A + 2 Reduced acceptor (R07412, EC 1.17.99.9). Catalysed by heme a synthase: IB65_08170.
* Cob(I)alamin => Cobamide coenzyme. ATP + Cob(I)alamin <=> Triphosphate + Cobamide coenzyme (R01492, EC 2.5.1.17). Catalysed by cob(I)alamin adenosyltransferase: IB65_02850.
* Cobinamide => Adenosyl cobinamide. ATP + Cobinamide <=> Triphosphate + Adenosyl cobinamide (R07268, EC 2.5.1.17). Catalysed by cob(I)alamin adenosyltransferase: IB65_02850.

Modules complete in this genome
* Heme biosynthesis, plants and bacteria, glutamate => heme (M00121)
